Listeria_grayi_DSM_20601 (opencobra/cobratoolbox): Terpenoid backbone biosynthesis
Organism: Listeria grayi DSM 20601
11 reactions and 10 genes.

reaction | equation | compartment | EC | gene rule | PMID
DXPS: 1-deoxy-D-xylulose 5-phosphate synthase | Glyceraldehyde 3-phosphate + H+ + pyruvate → CO2 + 1-deoxy-D-xylulose 5-phosphate | cytosol | 2.2.1.7 | 525367.9.peg.538 | -
DXPRIr: 1-deoxy-D-xylulose reductoisomerase, reversible | 1-deoxy-D-xylulose 5-phosphate + H+ + NADPH ⇌ 2-C-methyl-D-erythritol 4-phosphate + NADP+ | cytosol | - | 525367.9.peg.586 | -
MEPCT: 2-C-methyl-D-erythritol 4-phosphate cytidylyltransferase | 2-C-methyl-D-erythritol 4-phosphate + CTP + H+ → 4-(cytidine 5-diphospho)-2-C-methyl-D-erythritol + Diphosphate | cytosol | 2.7.7.60 | 525367.9.peg.1013 | -
CDPMEK: 4-(cytidine 5-diphospho)-2-C-methyl-D-erythritol kinase | 4-(cytidine 5-diphospho)-2-C-methyl-D-erythritol + ATP → 2-phospho-4-(cytidine 5-diphospho)-2-C-methyl-D-erythritol + ADP + H+ | cytosol | 2.7.1.148 | 525367.9.peg.2090 | -
MECDPS: 2-C-methyl-D-erythritol 2,4-cyclodiphosphate synthase | 2-phospho-4-(cytidine 5-diphospho)-2-C-methyl-D-erythritol → 2-C-methyl-D-erythritol 2,4-cyclodiphosphate + CMP | cytosol | 4.6.1.12 | 525367.9.peg.1014 | -
GGT: geranylgeranyltransferase | 2 2-trans,6-trans,10-trans-geranylgeranyl diphosphate(3-) ⇌ Prephytoene diphosphate + Diphosphate | cytosol | - | 525367.9.peg.281 | -
PPHTDK: geranylgeranyltransferase | Prephytoene diphosphate ⇌ Phytoene + Diphosphate | cytosol | - | 525367.9.peg.281 | -
PPHTDT: geranylgeranyltransferase | Prephytoene diphosphate ⇌ 15-cis-Phytoene + Diphosphate | cytosol | - | 525367.9.peg.281 | -
GGTT: geranylgeranyltranstransferase | 2-trans,6-trans,10-trans-geranylgeranyl diphosphate(3-) + Isopentenyl diphosphate → all-trans-Pentaprenyl diphosphate + Diphosphate | cytosol | 2.5.1.81 | (525367.9.peg.1712 and 525367.9.peg.1714) or (525367.9.peg.1839 and 525367.9.peg.1840) | -
PPTT: trans-pentaprenyltranstransferase | Isopentenyl diphosphate + all-trans-Pentaprenyl diphosphate → all-trans-Hexaprenyl diphosphate + Diphosphate | cytosol | 2.5.1.- | (525367.9.peg.1712 and 525367.9.peg.1714) or (525367.9.peg.1839 and 525367.9.peg.1840) | -
HEXTT: trans-hexaprenyltranstransferase | all-trans-Hexaprenyl diphosphate + Isopentenyl diphosphate → all-trans-Heptaprenyl diphosphate + Diphosphate | cytosol | 2.5.1.- | (525367.9.peg.1712 and 525367.9.peg.1714) or (525367.9.peg.1839 and 525367.9.peg.1840) | -